One subsystem of AGORA2 Shigella flexneri K 227, a genome-scale metabolic model of Shigella flexneri K 227, version 2.01: 24 reactions and 17 genes.

reaction | equation | compartment | EC | gene rule | PMID
oxidoreductase | 2-Octaprenyl-3-methyl-6-methoxy-1,4-benzoquinone + Nicotinamide adenine dinucleotide phosphate - reduced + O2 → Water + Nicotinamide adenine dinucleotide phosphate + 2-Octaprenyl-3-methyl-5-hydroxy-6-methoxy-1,4-benzoquinone | cytosol | 1.14.13.- | 766147.3.867_16.peg | -
3-demethylubiquinone-9 3-o-methyltransferase | S-Adenosyl-L-methionine + 2-Octaprenyl-3-methyl-5-hydroxy-6-methoxy-1,4-benzoquinone ⇌ S-Adenosyl-L-homocysteine + Ubiquinone-8 | cytosol | 2.1.1.64 | 766147.3.2813_11.peg or 766147.3.2813_11.peg | -
S-adenosylmethione:2-demthylmenaquinone methyltransferase (menaquinone 8) | 2-Demethylmenaquinone 8 + S-Adenosyl-L-methionine ⇌ S-Adenosyl-L-homocysteine + proton + Menaquinone 8 | cytosol | - | 766147.3.4225.peg | -
S-adenosylmethione:2-demthylmenaquinole methyltransferase (menaquinone 8) | 2-Demethylmenaquinol 8 + S-Adenosyl-L-methionine → S-Adenosyl-L-homocysteine + proton + Menaquinol 8 | cytosol | 2.1.1.163 | - | -
Chorismate pyruvate lyase | chorismate → 4-hydroxybenzoate + Pyruvate | cytosol | 4.1.3.40 | 766147.3.3953_1.peg | -
Hydroxybenzoate octaprenyltransferase | 4-hydroxybenzoate + all-trans-Octaprenyl diphosphate → 3-Octaprenyl-4-hydroxybenzoate + Diphosphate | cytosol | 2.5.1.39 | 766147.3.3952_4.peg | -
Octaprenyl-hydroxybenzoate decarboxylase | 3-Octaprenyl-4-hydroxybenzoate + proton → 2-Octaprenylphenol + Carbon dioxide | cytosol | 4.1.1.- | 766147.3.4216_6.peg | -
R04987 | 2-Octaprenylphenol + proton + Nicotinamide adenine dinucleotide phosphate - reduced + O2 → 2-Octaprenyl-6-hydroxyphenol + Water + Nicotinamide adenine dinucleotide phosphate | cytosol | 1.14.13.- | 766147.3.3642.peg | -
2-octaprenyl-6-hydroxyphenol methylase | 2-Octaprenyl-6-hydroxyphenol + S-Adenosyl-L-methionine → 2-Octaprenyl-6-methoxyphenol + S-Adenosyl-L-homocysteine + proton | cytosol | 2.1.1.222, 2.1.1.64 | 766147.3.2813_11.peg or 766147.3.2813_11.peg | -
2-octaprenyl-6-methoxyphenol hydroxylase | 2-Octaprenyl-6-methoxyphenol + O2 → 2-Octaprenyl-6-methoxy-1,4-benzoquinone + Water | cytosol | 1.14.13.- | 766147.3.3643.peg | -
2-octaprenyl-6-methoxyphenol hydroxylase (anaerobic) | 2-Octaprenyl-6-methoxyphenol + 2 ATP + 3 Water + Nicotinamide adenine dinucleotide → 2-Octaprenyl-6-methoxy-1,4-benzoquinol + 2 ADP + 3 proton + Nicotinamide adenine dinucleotide - reduced + 2 hydrogenphosphate | cytosol | 1.14.13.- | - | -
2-Octaprenyl-6-methoxy-benzoquinol methylase | 2-Octaprenyl-6-methoxy-1,4-benzoquinol + S-Adenosyl-L-methionine → 2-Octaprenyl-3-methyl-6-methoxy- 1,4-benzoquinol + S-Adenosyl-L-homocysteine + proton | cytosol | 2.1.1.201 | - | -
2-Octaprenyl-3-methyl-6-methoxy-1,4-benzoquinol hydroxylase (anaerobic) | 2-Octaprenyl-3-methyl-6-methoxy- 1,4-benzoquinol + 2 ATP + 3 Water + Nicotinamide adenine dinucleotide → 2-Octaprenyl-3-methyl-5-hydroxy-6-methoxy-1,4-benzoquinol + 2 ADP + 3 proton + Nicotinamide adenine dinucleotide - reduced + 2 hydrogenphosphate | cytosol | 1.14.13.- | - | -
3-Dimethylubiquinonol 3-methyltransferase | 2-Octaprenyl-3-methyl-5-hydroxy-6-methoxy-1,4-benzoquinol + S-Adenosyl-L-methionine → S-Adenosyl-L-homocysteine + proton + Ubiquinol-8 | cytosol | 2.1.1.64 | - | -
2-Octaprenylphenol hydroxylase (anaerobic) | 2-Octaprenylphenol + 2 ATP + 3 Water + Nicotinamide adenine dinucleotide → 2-Octaprenyl-6-hydroxyphenol + 2 ADP + 3 proton + Nicotinamide adenine dinucleotide - reduced + 2 hydrogenphosphate | cytosol | - | - | -
isochorismate synthase | chorismate ⇌ Isochorismate | cytosol | 5.4.99.6 | 766147.3.2851.peg | -
2-succinyl-5-enolpyruvyl-6-hydroxy-3-cyclohexene-1-carboxylic-acid synthase | 2-Oxoglutarate + proton + Isochorismate → 2-Succinyl-5-enolpyruvyl-6-hydroxy-3-cyclohexene-1-carboxylate + Carbon dioxide | cytosol | 2.2.1.9 | 766147.3.2850.peg | -
2-succinyl-6-hydroxy-2,4-cyclohexadiene-1-carboxylate synthase | 2-Succinyl-5-enolpyruvyl-6-hydroxy-3-cyclohexene-1-carboxylate → 2-Succinyl-6-hydroxy-2,4-cyclohexadiene-1-carboxylate + Pyruvate | cytosol | 4.2.99.20 | 766147.3.2849.peg | -
O-succinylbenzoate-CoA synthase | 2-Succinyl-6-hydroxy-2,4-cyclohexadiene-1-carboxylate → Water + o-Succinylbenzoate | cytosol | 4.2.1.- | 766147.3.2847.peg | -
o-succinylbenzoate-CoA ligase | ATP + Coenzyme A + o-Succinylbenzoate → AMP + Diphosphate + O-Succinylbenzoyl-CoA | cytosol | 6.2.1.26 | 766147.3.2846.peg | -
1,4-dihydroxy-2-naphthoyl-CoA synthase | proton + O-Succinylbenzoyl-CoA → 1,4-Dihydroxy-2-naphthoyl-CoA + Water | cytosol | - | SFK227_RS13835 | -
1,4-dihydroxy-2-naphthoyl-CoA hydrolase | 1,4-Dihydroxy-2-naphthoyl-CoA + Water → Coenzyme A + 1,4-Dihydroxy-2-naphthoate + proton | cytosol | - | 766147.3.1872.peg | -
1,4-dihydroxy-2-naphthoate octaprenyltransferase | 1,4-Dihydroxy-2-naphthoate + all-trans-Octaprenyl diphosphate → 2-Demethylmenaquinone 8 + Carbon dioxide + proton + Diphosphate | cytosol | - | 766147.3.4086.peg | -
naphthoate synthase | O-Succinylbenzoyl-CoA → Coenzyme A + 1,4-Dihydroxy-2-naphthoate | cytosol | 4.1.3.36 | 766147.3.2848.peg | -

Subsystem: Ubiquinone and other terpenoid-quinone biosynthesis